Galactose metabolism in Escherichia coli KTE68
Subsystem of AGORA2 Escherichia coli KTE68, a genome-scale metabolic model of Escherichia coli KTE68, version 2.01. It holds 15 reactions and 21 genes.

- 6-Phospho-D-galactose <-> D-Tagatose 6-phosphate in the cytosol. galactose-6-phosphate isomerase (EC 5.3.1.26), encoded by WP_000151722.1 or A1U9_RS17650.
- Galactitol 1-phosphate + NAD+ <-> H+ + NADH + D-Tagatose 6-phosphate in the cytosol. Galactitol-1-phosphate dehydrogenase (EC 1.1.1.251), encoded by (A1U9_RS10375 or WP_000844212.1) or (A1U9_RS10375 or WP_000844212.1).
- D-Galactonate -> 2-Dehydro-3-deoxy-D-galactonate + H2O in the cytosol. galactonate dehydratase (EC 4.2.1.6), encoded by A1U9_RS01485 or A1U9_RS01485.
- 2-Dehydro-3-deoxy-D-galactonate + ATP -> 2-Dehydro-3-deoxy-D-galactonate 6-phosphate + ADP + H+ in the cytosol. 2-dehydro-3-deoxygalactonokinase (EC 2.7.1.58), encoded by A1U9_RS01475.
- 2-Dehydro-3-deoxy-D-galactonate 6-phosphate <-> Glyceraldehyde 3-phosphate + Pyruvate in the cytosol. 2-dehydro-3-deoxy-6-phosphogalactonate aldolase (EC 4.1.2.21), encoded by A1U9_RS01480 or A1U9_RS05015.
- D-Tagatose 1,6-biphosphate <-> Dihydroxyacetone phosphate + Glyceraldehyde 3-phosphate in the cytosol. Tagatose-bisphosphate aldolase (EC 4.1.2.40), encoded by A1U9_RS04365.
- Galactitol 1-phosphate + NAD+ <-> L-Tagatose 6-phosphate + NADH in the cytosol. galactitol-1-phosphate:NAD+ oxidoreductase, encoded by A1U9_RS10375 or WP_000844212.1.
- 3-Ketolactose + H2O <-> 3-Keto-beta-D-galactose + beta D-glucose in the cytosol. 3-Ketolactose galactohydrolase, encoded by WP_000177868.1 or A1U9_RS25070.
- H2O + Lactose -> D-Galactose + D-glucose in the cytosol. b-galactosidase (EC 3.2.1.23), encoded by (A1U9_RS25070 or WP_000177868.1) or (WP_000177868.1 or A1U9_RS25070).
- ATP + D-Galactose -> ADP + D-galactopyranose 1-phosphate + H+ in the cytosol. Galactokinase (EC 2.7.1.6), encoded by WP_000053399.1 or A1U9_RS22870.
- D-galactopyranose 1-phosphate + H+ + UTP <-> Diphosphate + UDP-D-galactose(2-) in the cytosol. Galactose-1-Phosphate Uridylyltransferase (EC 2.7.7.10, 2.7.7.64), encoded by A1U9_RS22865 or WP_000191517.1.
- UDPglucose <-> UDP-D-galactose(2-) in the cytosol. UDPglucose 4-Epimerase (EC 5.1.3.2), encoded by A1U9_RS22860 or WP_001265443.1.
- D-galactopyranose 1-phosphate + UDPglucose <-> D-Glucose 1-phosphate + UDP-D-galactose(2-) in the cytosol. UDPglucose-Hexose-1-Phosphate Uridylyltransferase (EC 2.7.7.12), no gene assigned.
- D-Glucose 1-phosphate + H+ + UTP <-> Diphosphate + UDPglucose in the cytosol. UTP-Glucose-1-Phosphate Uridylyltransferase (EC 2.7.7.9), encoded by WP_000718995.1 or A1U9_RS15920 or A1U9_RS10600.
- 1,4-Lactone + H2O <-> 4-Hydroxyacid + H+ in the cytosol. 1,4-Lactone hydroxyacylhydrolase, encoded by WP_000635534.1.